Stanieria-Cyanosphaera (paromita98/RECONSTRUCTION-OF-GENOME-SCALE-METABOLIC-MODEL): formaldehyde oxidation VII (THF pathway)
Organism: Stanieria cyanosphaera
3 reactions and 3 genes.

reaction | equation | compartment | EC | gene rule | PMID
rxn00907_c0: 5,10-methylenetetrahydrofolate:NADP+ oxidoreductase | NADP + 5-10-Methylenetetrahydrofolate <-> NADPH + 5-10-Methenyltetrahydrofolate | cytosol | 1.5.1.5 | NC_019748_1_1893774_1892914 | -
rxn01211_c0: 5,10-Methenyltetrahydrofolate 5-hydrolase(decyclizing) | H2O + 5-10-Methenyltetrahydrofolate <-> H+ + 10-Formyltetrahydrofolate | cytosol | 3.5.4.9 | NC_019748_1_1893762_1892908 | -
rxn00691_c0: 10-Formyltetrahydrofolate amidohydrolase | H2O + 10-Formyltetrahydrofolate -> H+ + Formate + Tetrahydrofolate | cytosol | 3.5.1.10 | NC_019748_1_795248_796075 | -